One subsystem of Pantoea.dispersa_8_model (LanCong07/maize), a genome-scale metabolic model of Pantoea dispersa: 14 reactions and 4 genes.
The model file names no subsystems; reactions are grouped by the subsystem or pathway that their identifiers have in BiGG, VMH, KEGG or MetaCyc, so a group may be only a fragment of its pathway.

1. D-alanyl-D-alanine (DalaDala) transport via ABC system (periplasm)
   D-Alanyl-D-alanine [periplasm] + ATP [cytosol] + H2O [cytosol] => ADP [cytosol] + D-Alanyl-D-alanine [cytosol] + H+ [cytosol] + Phosphate [cytosol]
   Genes: bin2_SPAdes_re_assembly_contigs_fa_21

2. L-Cysteinylglycine (Cys-Gly) transport via ABC system (periplasm)
   ATP [cytosol] + Cys Gly [periplasm] + H2O [cytosol] => ADP [cytosol] + Cys Gly [cytosol] + H+ [cytosol] + Phosphate [cytosol]
   Genes: bin2_SPAdes_re_assembly_contigs_fa_21

3. CO2 transporter via diffusion (periplasm)
   CO2 [periplasm] <=> CO2 [cytosol]
   Genes: none (spontaneous)

4. Cyanate transport via proton symport  periplasm
   Hydrogen cyanide [periplasm] + H+ [periplasm] => Hydrogen cyanide [cytosol] + H+ [cytosol]
   Genes: bin2_SPAdes_re_assembly_contigs_fa_37

5. Iron (II) transport via ABC system (GTP) (periplasm)
   Fe2+ [periplasm] + GTP [cytosol] + H2O [cytosol] => Fe2+ [cytosol] + GDP [cytosol] + H+ [cytosol] + Phosphate [cytosol]

6. Iron (III) transport via ABC system (GTP) (periplasm)
   Iron (Fe3+) [periplasm] + GTP [cytosol] + H2O [cytosol] => Iron (Fe3+) [cytosol] + GDP [cytosol] + H+ [cytosol] + Phosphate [cytosol]

7. Formate transport via diffusion (cytoplasm to periplasm)
   Formate [cytosol] => Formate [periplasm]

8. H2O transport via diffusion (periplasm)
   H2O [periplasm] <=> H2O [cytosol]
   Genes: none (spontaneous)

9. Indole transport via proton symport, irreversible (periplasm)
   H+ [periplasm] + Indole [periplasm] => H+ [cytosol] + Indole [cytosol]
   Genes: bin2_SPAdes_re_assembly_contigs_fa_49

10. Nickel transport out via antiport (periplasm)
   H+ [periplasm] + Potassium [periplasm] + Nickel [cytosol] => H+ [cytosol] + Potassium [cytosol] + Nickel [periplasm]

11. L-Prolinylglycine (Pro-Gly) transport via ABC system (periplasm)
   ATP [cytosol] + H2O [cytosol] + L-Prolinylglycine [periplasm] => ADP [cytosol] + H+ [cytosol] + Phosphate [cytosol] + L-Prolinylglycine [cytosol]
   Genes: bin2_SPAdes_re_assembly_contigs_fa_21

12. Thiocyanate transport via diffusion  periplasm to periplasm
   Thiocyanate [periplasm] <=> Thiocyanate [cytosol]
   Genes: none (spontaneous)

13. Choline transport via proton symport (periplasm)
   Choline [periplasm] + H+ [periplasm] => Choline [cytosol] + H+ [cytosol]
   Genes: bin2_SPAdes_re_assembly_contigs_fa_38

14. Choline transport via proton antiport (periplasm)
   Choline [cytosol] + H+ [periplasm] => Choline [periplasm] + H+ [cytosol]

Subsystem: Transport, Inner Membrane